28131.19 (emmamglass/ProbioticsAndWomensHealth): Riboflavin metabolism
Organism: Prevotella intermedia
10 reactions and 11 genes.
The model file names no subsystems; reactions are grouped by the subsystem or pathway that their identifiers have in BiGG, VMH, KEGG or MetaCyc, so a group may be only a fragment of its pathway.
The model names genes by KEGG entries, such as shv:AAT16_03310. These are probably homologs, not this organism's own genes.

1. 5-amino-6-(5-phosphoribitylamino)uracil phosphatase, EC 3.1.3.-, 3.1.3.104
   5-Amino-6--5-phosphoribitylaminouracil + H2O -> 4--1-D-Ribitylamino-5-aminouracil + Phosphate  (cytosol)
   Genes: shv:AAT16_03310 or pdt:Prede_1689 or erm:EYR00_04730 or pspo:PSPO_a0045

2. 5-amino-6-(D-ribitylamino)uracil butanedionetransferase, EC 2.5.1.78
   4--1-D-Ribitylamino-5-aminouracil + 3-4-dihydroxy-2-butanone4-phosphate -> 6-7-Dimethyl-8--1-D-ribityllumazine + 2 H2O + Phosphate + H+  (cytosol)
   Genes: pit:PIN17_0294

3. 6,7-Dimethyl-8-(1-D-ribityl)lumazine:6,7-dimethyl-8-(1-D-ribityl), EC 2.5.1.9
   H+ + 2 6-7-Dimethyl-8--1-D-ribityllumazine -> Riboflavin + 4--1-D-Ribitylamino-5-aminouracil  (cytosol)
   Genes: pit:PIN17_A1432

4. ATP:riboflavin 5'-phosphotransferase, EC 2.7.1.26
   ATP + Riboflavin <-> ADP + FMN  (cytosol)
   Genes: pit:PIN17_A0472 or sbr:SY1_23010

5. Fmn Hydrolase, EC 3.1.3.-, 3.1.3.102, 3.1.3.2
   H2O + FMN -> Phosphate + H+ + Riboflavin  (cytosol)
   Genes: pit:PIN17_A0180 or pdt:Prede_1689 or erm:EYR00_04730 or pspo:PSPO_a0045

6. ATP:FMN adenylyltransferase, EC 2.7.7.2
   ATP + FMN -> FAD + PPi  (cytosol)
   Genes: pit:PIN17_A0472 or sbr:SY1_23010

7. 5-Amino-6-(5-Phosphoribitylamino)Uracil:Nadp+ 1'-Oxidoreductase, EC 1.1.1.193
   NADP + 5-Amino-6--5-phosphoribitylaminouracil <-> NADPH + H+ + 5-Amino-6--5-phosphoribosylaminouracil  (cytosol)
   Genes: pit:PIN17_A0657

8. 3,4-Dihydroxy-2-butanone 4-phosphate synthase, EC 4.1.99.12
   D-Ribulose5-phosphate -> 3-4-dihydroxy-2-butanone4-phosphate + Formate + H+  (cytosol)
   Genes: pit:PIN17_A2009

9. GTP 7,8-8,9-dihydrolase (diphosphate-forming), EC 3.5.4.25
   3 H2O + GTP -> PPi + Formate + 3 H+ + 2,5-Diamino-6-(5'-phosphoribosylamino)-4-pyrimidineone  (cytosol)
   Genes: pit:PIN17_A2009

10. 2,5-Diamino-6-hydroxy-4-(5-phosphoribosylamino)-pyrimidine 2-aminohydrolase, EC 3.5.4.26
   2,5-Diamino-6-(5'-phosphoribosylamino)-4-pyrimidineone + H2O + H+ -> 5-Amino-6--5-phosphoribosylaminouracil + NH3  (cytosol)
   Genes: pit:PIN17_A0657

Genes: pit:PIN17_A0180, pdt:Prede_1689, erm:EYR00_04730, pspo:PSPO_a0045, pit:PIN17_A0472, sbr:SY1_23010, shv:AAT16_03310, pit:PIN17_A0657, pit:PIN17_A2009, pit:PIN17_0294, pit:PIN17_A1432